Cardiolipin Biosynthesis CL(a-13:0/i-17:0/i-14:0/i-18:0)[rac] (PW548004)

Organism: Mus musculus
Category: Metabolic
Propagated by homology from PW470547

Description:
Cardiolipin (CL) is an important component of the inner mitochondrial membrane where it constitutes about 20% of the total lipid composition. It is essential for the optimal function of numerous enzymes that are involved in mitochondrial energy metabolism (Wikipedia). Cardiolipin biosynthesis occurs mainly in the mitochondria, but there also exists an alternative synthesis route for CDP-diacylglycerol that takes place in the endoplasmic reticulum. This second route may supplement this pathway. All membrane-localized enzymes are coloured dark green in the image. First, dihydroxyacetone phosphate (or glycerone phosphate) from glycolysis is used by the cytosolic enzyme glycerol-3-phosphate dehydrogenase [NAD(+)] to synthesize sn-glycerol 3-phosphate. Second, the mitochondrial outer membrane enzyme glycerol-3-phosphate acyltransferase esterifies an acyl-group to the sn-1 position of sn-glycerol 3-phosphate to form 1-acyl-sn-glycerol 3-phosphate (lysophosphatidic acid or LPA). Third, the enzyme 1-acyl-sn-glycerol-3-phosphate acyltransferase converts LPA into phosphatidic acid (PA or 1,2-diacyl-sn-glycerol 3-phosphate) by esterifying an acyl-group to the sn-2 position of the glycerol backbone. PA is then transferred to the inner mitochondrial membrane to continue cardiolipin synthesis. Fourth, magnesium-dependent phosphatidate cytidylyltransferase catalyzes the conversion of PA into CDP-diacylglycerol. Fifth, CDP-diacylglycerol--glycerol-3-phosphate 3-phosphatidyltransferase synthesizes phosphatidylglycerophosphate (PGP). Sixth, phosphatidylglycerophosphatase and protein-tyrosine phosphatase dephosphorylates PGP to form phosphatidylglycerol (PG). Last, cardiolipin synthase catalyzes the synthesis of cardiolipin by transferring a phosphatidyl group from a second CDP-diacylglycerol to PG. It requires a divalent metal cation cofactor.

Reactions among these elements:
1. Dihydroxyacetone phosphate + NADH => Glycerol 3-phosphate + NAD; enzyme: Glycerol-3-phosphate dehydrogenase [NAD(+)], cytoplasmic (Gpd1)
2. Anteisotridecanoyl-CoA + Glycerol 3-phosphate => Coenzyme A + LysoPA(a-13:0/0:0); enzyme: Glycerol-3-phosphate acyltransferase
3. LysoPA(a-13:0/0:0) + Isoheptadecanoyl-CoA => PA(a-13:0/i-17:0) + Coenzyme A; enzyme: 1-Acyl-sn-glycerol-3-phosphate acyltransferase epsilon
4. Cytidine triphosphate + PA(a-13:0/i-17:0) => Pyrophosphate + CDP-DG(a-13:0/i-17:0); enzyme: Phosphatidate cytidylyltransferase 2
5. CDP-DG(a-13:0/i-17:0) + Glycerol 3-phosphate => PGP(a-13:0/i-17:0) + Cytidine monophosphate; enzyme: CDP-diacylglycerol--glycerol-3-phosphate 3-phosphatidyltransferase, mitochondrial

Proteins:
Glycerol-3-phosphate dehydrogenase [NAD(+)], cytoplasmic (Gpd1, P13707); Glycerol-3-phosphate dehydrogenase [NAD(+)], cytoplasmic (Gpd1, Q5DTS5); 1-Acyl-sn-glycerol-3-phosphate acyltransferase epsilon (Agpat5, Q9D1E8); 1-acyl-sn-glycerol-3-phosphate acyltransferase epsilon (Agpat5, Q8CGN6); Phosphatidate cytidylyltransferase 2 (Cds2, Q99L43); Phosphatidate cytidylyltransferase 2 (Cds2, Q6NSU1); CDP-diacylglycerol--glycerol-3-phosphate 3-phosphatidyltransferase, mitochondrial (Pgs1, Q8BHF7); CDP-diacylglycerol--glycerol-3-phosphate 3-phosphatidyltransferase, mitochondrial (Pgs1, Q8R4R7); Phosphatidylglycerophosphatase and protein-tyrosine phosphatase 1 (Ptpmt1, Q66GT5); Phosphatidylglycerophosphatase and protein-tyrosine phosphatase 1 (Ptpmt1, Q9D622); Glycerol-3-phosphate acyltransferase; Cardiolipin synthase

Genes in the diagram:
Gpam, Crls1

Metabolites:
Anteisotridecanoyl-CoA; CDP-DG(a-13:0/i-17:0); CDP-DG(i-14:0/i-18:0); Coenzyme A; Cytidine monophosphate; Cytidine triphosphate; Dihydroxyacetone phosphate; Glycerol 3-phosphate; Hydrogen Ion; Isoheptadecanoyl-CoA; LysoPA(a-13:0/0:0); NAD; NADH; PA(a-13:0/i-17:0); PG(16:0/16:0); PGP(a-13:0/i-17:0); Phosphate; Pyrophosphate; Water